Pseudomonas_SEED_model (gregmedlock/psy_recon): beta-Alanine metabolism
Organism: an organism or community that the file does not name
7 reactions and 15 genes.
The model file names no subsystems; reactions are grouped by the subsystem or pathway that their identifiers have in BiGG, VMH, KEGG or MetaCyc, so a group may be only a fragment of its pathway.

1. 3 Oxopropanoate NAD plus oxidoreductase decarboxylating CoA acetylating (rxn00501_c0), EC 1.2.1.18, 1.2.1.27
   NAD + CoA + 3-Oxopropanoate ⇌ NADH + CO2 + Acetyl-CoA  (cytosol_0)
   Genes: PSPTO_0782

2. rxn02261 (rxn02261_c0), EC 3.1.2.4
   CoA + 2 H+ + Hydracrylic acid ⇌ H2O + 3-Hydroxypropanoyl-CoA  (cytosol_0)
   Genes: PSPTO_3705

3. 3-Hydroxypropionyl-CoA hydro-lyase (rxn02181_c0), EC 4.2.1.116, 4.2.1.17
   3-Hydroxypropanoyl-CoA ⇌ H2O + Acrylyl-CoA  (cytosol_0)
   Genes: PSPTO_3517 or PSPTO_1288

4. beta alanyl CoA ammonia lyase acryloyl CoA forming (rxn02182_c0), EC 4.3.1.6
   beta-Alanyl-CoA ⇌ NH3 + Acrylyl-CoA  (cytosol_0)
   Genes: PSPTO_0125 or PSPTO_0200

5. L-Alanine:3-oxopropanoate aminotransferase (rxn00656_c0), EC 2.6.1.18
   L-Alanine + 3-Oxopropanoate ⇌ Pyruvate + beta-Alanine  (cytosol_0)
   Genes: PSPTO_5308 or PSPTO_0774

6. 3 aminopropanal NAD plus oxidoreductase (rxn00653_c0), EC 1.2.1.-, 1.2.1.19, 1.2.1.3
   NADH + 2 H+ + beta-Alanine ⇌ H2O + NAD + 3-Aminopropanal  (cytosol_0)
   Genes: PSPTO_3064 or PSPTO_0092 or PSPTO_1881 or PSPTO_0728 or PSPTO_0418 or PSPTO_2673

7. Pantoate beta alanine ligase AMP forming (rxn01791_c0), EC 6.3.2.1
   ATP + beta-Alanine + Pantoate → PPi + AMP + 2 H+ + PAN  (cytosol_0)
   Genes: PSPTO_0960

Genes: PSPTO_0782, PSPTO_3705, PSPTO_5308, PSPTO_0774, PSPTO_3517, PSPTO_1288, PSPTO_0125, PSPTO_0200, PSPTO_3064, PSPTO_0092, PSPTO_1881, PSPTO_0728, PSPTO_0418, PSPTO_2673, PSPTO_0960